One subsystem of Oribacterium sp oral taxon 078 str F0262 (ModelSEED/AGORA2_models), a genome-scale metabolic model of Oribacterium sp. oral taxon 078: 6 reactions and 12 genes.
The model file names no subsystems; reactions are grouped by the subsystem or pathway that their identifiers have in BiGG, VMH, KEGG or MetaCyc, so a group may be only a fragment of its pathway.

reaction | equation | compartment | EC | gene rule | PMID
cytochrome-c oxidase (2 protons) | 2 Ferrocytochrome C + 2 H+ + 0.5 O2 → 2 Ferricytochrome c + H2O | cytoplasm | 1.9.3.1 | GCWU000341_RS13095 | -
cytochrome oxidase bd (ubiquinol-8: 2 protons) | 2 H+ [cytoplasm] + 0.5 O2 [cytoplasm] + Ubiquinol-8 [cytoplasm] → H2O [cytoplasm] + 2 H+ [extracellular] + Ubiquinone-8 [cytoplasm] | several | 1.10.3.14 | (GCWU000341_RS03945 or GCWU000341_RS09020 or GCWU000341_RS06825) and unknown genes and (GCWU000341_RS03940 or GCWU000341_RS06820 or GCWU000341_RS09015) and unknown genes | -
L-Lactate dehydrogenase (ubiquinone) | L-lactate + Ubiquinone-8 → Pyruvate + Ubiquinol-8 | cytoplasm | 1.1.2.3 | GCWU000341_RS04010 or GCWU000341_RS02025 or GCWU000341_RS11080 | -
L-Lactate dehydrogenase (menaquinone) | L-lactate + Menaquinone 8 → Menaquinol 8 + Pyruvate | cytoplasm | 1.1.2.3 | GCWU000341_RS02025 or GCWU000341_RS11080 or GCWU000341_RS04010 | -
fumarate reductase | Fumarate + Ubiquinol-8 → Ubiquinone-8 + Succinate | cytoplasm | 1.3.99.1 | - | -
succinate dehydrogenase (irreversible) | Ubiquinone-8 + Succinate → Fumarate + Ubiquinol-8 | cytoplasm | 1.3.5.2 | unknown genes and (GCWU000341_RS02400 or GCWU000341_RS10870) and unknown genes | -

Genes: GCWU000341_RS13095, GCWU000341_RS03945, GCWU000341_RS09020, GCWU000341_RS06825, GCWU000341_RS03940, GCWU000341_RS06820, GCWU000341_RS09015, GCWU000341_RS04010, GCWU000341_RS02025, GCWU000341_RS11080, GCWU000341_RS02400, GCWU000341_RS10870

Subsystem: Oxidative Phosphorylation